Path2Models BMID000000142464: Arachidonic acid metabolism
Organism: Legionella pneumophila subsp. pneumophila (strain Philadelphia 1 / ATCC 33152 / DSM 7513)
1 reaction and 1 gene.
The model assigns no subsystems; reactions are grouped by the KEGG pathway of their KEGG reaction, so a group may be only a fragment of its pathway. Arrows are two-way because the pipeline did not curate directions.

1. (5-Glutamyl)-peptide:amino-acid 5-glutamyltransferase, EC 2.3.2.2
   H(+) + an L-amino acid + leukotriene C4 ⇌ 5-L-glutamyl amino acid + leukotriene D4  (intracellular)
   Genes: LPE509_02668
   KEGG R03867